inosine 5'-phosphate degradation in an organism or community that the file does not name
Subsystem of SRR22360815_bin.18 (ParkinsonLab/Chicken_microbiome), a genome-scale metabolic model of an organism or community that the file does not name. It holds 3 reactions and 1 gene.
The model file names no subsystems; reactions are grouped by the subsystem or pathway that their identifiers have in BiGG, VMH, KEGG or MetaCyc, so a group may be only a fragment of its pathway.

- Phosphate + Deoxyguanosine <-> deoxyribose-1-phosphate + Guanine in the cytosol. Deoxyguanosine:orthophosphate ribosyltransferase (EC 2.4.2.2, 2.4.2.4), encoded by k141_108357_633_1790.
- Phosphate + Deoxyuridine <-> deoxyribose-1-phosphate + Uracil in the cytosol. deoxyuridine:orthophosphate 2-deoxy-D-ribosyltransferase (EC 2.4.2.2, 2.4.2.4), encoded by k141_108357_633_1790.
- Phosphate + Deoxyinosine <-> deoxyribose-1-phosphate + HYXN in the cytosol. Deoxyinosine:orthophosphate ribosyltransferase (EC 2.4.2.2, 2.4.2.4), encoded by k141_108357_633_1790.